Glycine, serine and threonine metabolism in Halanaerobium sp. (strain sapolanicus)
Subsystem of Path2Models BMID000000141794, a genome-scale metabolic model of Halanaerobium sp. (strain sapolanicus). It holds 31 reactions and 54 genes.
The model assigns no subsystems; reactions are grouped by the KEGG pathway of their KEGG reaction, so a group may be only a fragment of its pathway. Arrows are two-way because the pipeline did not curate directions.

reaction | equation | compartment | EC | gene rule | PMID
MNXR861_i: ATP:L-aspartate 4-phosphotransferase | ATP + L-aspartate(1-) <=> 4-phosphonato-L-aspartic acid(2-) + ADP | intracellular | 2.7.2.4 | Halsa_1315 or MetaCyc_GHYV_966_MONOMER or MetaCyc_GHYV_1335_MONOMER | -
MNXR832_i: L-Aspartate-4-semialdehyde:NADP+ oxidoreductase (phosphorylating) | H(+) + 4-phosphonato-L-aspartic acid(2-) + NADPH <=> L-aspartate 4-semialdehyde + NADP(+) + phosphate | intracellular | 1.2.1.11 | Halsa_1299 or MetaCyc_GHYV_1319_MONOMER | -
MNXR3044_i: L-Homoserine:NAD+ oxidoreductase | H(+) + NADH(2-) + L-aspartate 4-semialdehyde <=> L-homoserine zwitterion + NAD(+) | intracellular | 1.1.1.3 | Halsa_1190 | -
MNXR3047_i: ATP:L-homoserine O-phosphotransferase | H(+) + O-phosphonato-L-homoserine(2-) + ADP <=> ATP + L-homoserine zwitterion | intracellular | 2.7.1.39 | Halsa_1317 or MetaCyc_GHYV_1337_MONOMER | -
MNXR3045_i: L-homoserine:NADP+ oxidoreductase | H(+) + L-aspartate 4-semialdehyde + NADPH <=> L-homoserine zwitterion + NADP(+) | intracellular | 1.1.1.3 | Halsa_1190 or MetaCyc_GHYV_1203_MONOMER or MetaCyc_GHYV_1336_MONOMER | -
MNXR3016_i: D-Glycerate:NADP+ 2-oxidoreductase | H(+) + 3-hydroxypyruvate + NADPH <=> D-glycerate + NADP(+) | intracellular | 1.1.1.79, 1.1.1.81, 1.1.1.92 | Halsa_2088 | -
MNXR2756_i: ATP:(R)-glycerate 3-phosphotransferase | H(+) + 3-phospho-D-glycerate + ADP <=> D-glycerate + ATP | intracellular | 2.7.1.31 | Halsa_0510 or MetaCyc_GHYV_516_MONOMER | -
MNXR2769_i: D-Glycerate:NAD+ 2-oxidoreductase | H(+) + NADH(2-) + 3-hydroxypyruvate <=> D-glycerate + NAD(+) | intracellular | 1.1.1.26, 1.1.1.29, 1.1.1.79, 1.1.1.81 | Halsa_2088 | -
MNXR4184_i: 3-Phospho-D-glycerate:NAD+ 2-oxidoreductase | H(+) + NADH(2-) + 3-phospho-hydroxypyruvate <=> 3-phospho-D-glycerate + NAD(+) | intracellular | 1.1.1.95 | Halsa_1988 or MetaCyc_GHYV_2037_MONOMER | -
MNXR4195_i: 2-Phospho-D-glycerate 2,3-phosphomutase | 3-phospho-D-glycerate <=> 2-phospho-D-glycerate | intracellular | 5.4.2.1, 5.4.2.4 | Halsa_0263 or Halsa_0845 or Halsa_1755 or Halsa_2208 or MetaCyc_GHYV_269_MONOMER or MetaCyc_GHYV_2274_MONOMER or MetaCyc_GHYV_849_MONOMER | -
MNXR2572_i: dihydrolipoylprotein:NAD+ oxidoreductase | H(+) + NADH(2-) + lipoylprotein <=> dihydrolipoylprotein + NAD(+) | intracellular | 1.8.1.4 | Halsa_0178 or Halsa_0788 | -
MNXR55550_i: S-aminomethyldihydrolipoylprotein:(6S)-tetrahydrofolate aminomethyltransferase (ammonia-forming) | NH4(+) + dihydrolipoylprotein + (6R)-5,10-methylenetetrahydrofolate <=> (6S)-5,6,7,8-tetrahydrofolate + S(8)-aminomethyldihydrolipoylprotein | intracellular | 2.1.2.10 | Halsa_2380 or Halsa_0831 | -
MNXR55549_i: glycine:lipoylprotein oxidoreductase (decarboxylating and acceptor-aminomethylating) | CO(2) + S(8)-aminomethyldihydrolipoylprotein <=> glycine + lipoylprotein | intracellular | 1.4.4.2 | Halsa_0792 or Halsa_0793 or Halsa_2377 or Halsa_2378 | -
MNXR5056_i: L-Allothreonine acetaldehyde-lyase | glycine + acetaldehyde <=> L-allothreonine zwitterion | intracellular | 4.1.2.48, 4.1.2.49, 4.1.2.5 | Halsa_2222 | -
MNXR4772_i: sarcosine:oxygen oxidoreductase (demethylating) | H2O + sarcosine + dioxygen <=> hydrogen peroxide + glycine + formaldehyde | intracellular | 1.5.3.1 | Halsa_0211 | -
MNXR59169_i: sarcosine:electron-transfer flavoprotein oxidoreductase (demethylating) | H2O + Electron-transferring flavoprotein + sarcosine <=> a reduced electron-transfer flavoprotein + glycine + formaldehyde | intracellular | 1.5.8.3 | Halsa_0211 | -
MNXR2619_i: 5,10-Methylenetetrahydrofolate:glycine hydroxymethyltransferase | (6R)-5,10-methylenetetrahydrofolate + H2O + glycine <=> L-serine + (6S)-5,6,7,8-tetrahydrofolate | intracellular | 2.1.2.1 | Halsa_0831 or Halsa_2380 or MetaCyc_GHYV_835_MONOMER | -
MNXR4812_i: L-serine ammonia-lyase | NH4(+) + pyruvate <=> L-serine | intracellular | 4.2.1.13, 4.3.1.15, 4.3.1.17, 4.3.1.19 | Halsa_0478 or Halsa_0479 or MetaCyc_GHYV_487_MONOMER or MetaCyc_GHYV_488_MONOMER | -
MNXR5139_i: L-serine hydro-lyase [adding 1-C-(indol-3-yl)glycerol 3-phosphate; L-tryptophan and glyceraldehyde-3-phosphate-forming] | H2O + D-glyceraldehyde 3-phosphate + L-tryptophan zwitterion <=> L-serine + (1S,2R)-1-C-(indol-3-yl)glycerol 3-phosphate(2-) | intracellular | 4.2.1.20 | Halsa_1239 or Halsa_2153 or Halsa_2154 or MetaCyc_GHYV_1252_MONOMER or MetaCyc_GHYV_2220_MONOMER or MetaCyc_GHYV_2219_MONOMER | -
MNXR5465_i: L-Serine:glyoxylate aminotransferase | L-serine + glyoxylate <=> glycine + 3-hydroxypyruvate | intracellular | 2.6.1.45 | Halsa_0831 | -
MNXR5055_i: L-threonine acetaldehyde-lyase (glycine-forming) | glycine + acetaldehyde <=> L-threonine zwitterion | intracellular | 4.1.2.48, 4.1.2.5 | Halsa_2222 or MetaCyc_GHYV_2288_MONOMER | -
MNXR5064_i: O-phospho-L-homoserine phosphate-lyase (adding water;L-threonine-forming) | O-phosphonato-L-homoserine(2-) + H2O <=> L-threonine zwitterion + phosphate | intracellular | 4.2.3.1, 4.2.99.2 | Halsa_1163 or Halsa_2113 or MetaCyc_GHYV_2178_MONOMER or MetaCyc_GHYV_1176_MONOMER | -
MNXR5057_i: L-threonine:NAD+ oxidoreductase | 2 H(+) + NADH(2-) + L-2-amino-3-oxobutanoate <=> L-threonine zwitterion + NAD(+) | intracellular | 1.1.1.103 | MetaCyc_GHYV_938_MONOMER | -
MNXR5058_i: L-threonine ammonia-lyase (2-oxobutanoate-forming) | NH4(+) + 2-oxobutanoate <=> L-threonine zwitterion | intracellular | 4.3.1.19 | - | -
MNXR4896_i: L-Serine:pyruvate aminotransferase | pyruvate + L-serine <=> L-alanine zwitterion + 3-hydroxypyruvate | intracellular | 2.6.1.51 | MetaCyc_GHYV_1816_MONOMER | -
MNXR4486_i: O-phospho-L-serine phosphohydrolase | H2O + O-phospho-L-serine <=> L-serine + phosphate | intracellular | 3.1.3.2, 3.1.3.26, 3.1.3.3, 3.1.3.8 | - | -
MNXR1363_i: L-serine hydro-lyase (adding homocysteine; L-cystathionine-forming) | H2O + L-cystathionine dizwitterion <=> homocysteine zwitterion + L-serine | intracellular | 4.2.1.22 | MetaCyc_GHYV_1758_MONOMER or MetaCyc_GHYV_2410_MONOMER | -
MNXR949_i: Trimethylaminoacetate:L-homosysteine S-methyltransferase | homocysteine zwitterion + betaine <=> N,N-dimethylglycine zwitterion + L-methionine zwitterion | intracellular | 2.1.1.5 | Halsa_1709 | -
MNXR32268_i: 3-Phosphoserine:2-oxoglutarate aminotransferase | 2-oxoglutarate + O-phospho-L-serine <=> 3-phospho-hydroxypyruvate + L-glutamate | intracellular | 2.6.1.52 | MetaCyc_GHYV_2038_MONOMER | -
MNXR1358_i: L-cystathionine cysteine-lyase (deaminating; 2-oxobutanoate-forming) | H2O + L-cystathionine dizwitterion <=> NH4(+) + 2-oxobutanoate + L-cysteine zwitterion | intracellular | 4.4.1.1 | MetaCyc_GHYV_2410_MONOMER | -
MNXR314_i: aminoacetone:oxygen oxidoreductase(deaminating) | NH4(+) + hydrogen peroxide + methylglyoxal <=> ammonioacetone + H2O + dioxygen | intracellular | 1.4.3.21, 1.4.3.4 | - | -